ModelinRefCondition_sqdg183_6_9_12_c (bgoli/cbmpy-dev): Arginine and proline metabolism
Organism: an organism or community that the file does not name
34 reactions.
The model file names no subsystems; reactions are grouped by the subsystem or pathway that their identifiers have in BiGG, VMH, KEGG or MetaCyc, so a group may be only a fragment of its pathway.

1. L-hydroxyproline reductase (NADP), EC 1.5.1.12, 1.5.1.2
   2 H+ + NADPH + L-1-Pyrroline-3-hydroxy-5-carboxylate ⇌ NADP+ + trans-4-Hydroxy-L-proline  (cytosol)

2. L-hydroxyproline reductase (NAD), EC 1.5.1.12, 1.5.1.2
   2 H+ + NADH + L-1-Pyrroline-3-hydroxy-5-carboxylate ⇌ NAD+ + trans-4-Hydroxy-L-proline  (cytosol)

3. L-Proline,2-oxoglutarate:oxygen oxidoreductase (4-hydroxylating) (ER), EC 1.14.11, 1.14.11.2
   O2 + L-Proline + 2-Oxoglutarate ⇌ Succinate + CO2 + trans-4-Hydroxy-L-proline  (cytosol)

4. Carbamate kinase
   ATP + CO2 + Ammonium → ADP + 2 H+ + Carbamoyl phosphate  (cytosol)

5. ornithine carbamoyltransferase, EC 2.1.3.3
   Carbamoyl phosphate + Ornithine ⇌ H+ + Phosphate + L-Citrulline  (cytosol)

6. argininosuccinate synthase, EC 6.3.4.5
   ATP + L-Aspartate + L-Citrulline → H+ + Diphosphate + AMP + N(omega)-(L-Arginino)succinate  (cytosol)

7. argininosuccinate lyase, EC 4.3.2.1
   N(omega)-(L-Arginino)succinate ⇌ Fumarate + L-Arginine  (cytosol)

8. arginine decarboxylase, EC 4.1.1.19
   H+ + L-Arginine → CO2 + Agmatine  (cytosol)

9. agmatinase, EC 3.5.3.11
   H2O + Agmatine → Putrescine + Urea  (cytosol)

10. spermidine synthase, EC 2.5.1.16
   Putrescine + S-Adenosylmethioninamine → H+ + 5-Methylthioadenosine + Spermidine  (cytosol)

11. 5'-methylthioadenosine phosphorylase, EC 2.4.2.28
   Phosphate + 5-Methylthioadenosine → Adenine + 5-Methylthio-5-deoxy-D-ribose 1-phosphate  (cytosol)

12. 5-methylthioribose-1-phosphate isomerase, EC 5.3.1.23
   5-Methylthio-5-deoxy-D-ribose 1-phosphate → 5-Methylthio-5-deoxy-D-ribulose 1-phosphate  (cytosol)

13. amidase, EC 3.5.1.4
   H2O + 4-Guanidinobutanamide → Ammonium + 4-Guanidinobutanoate  (cytosol)

14. 4 Guanidinobutanoate, EC 1.2.1.54
   4-Guanidinobutanal + NAD+ + H2O ⇌ 4-Guanidinobutanoate + NADH + H+  (cytosol)

15. 4-Guanidinobutanoate amidinohydrolase, EC 3.5.3.7
   4-Guanidinobutanoate + H2O → 4-Aminobutanoate + Urea  (cytosol)

16. 4-aminobutyrate transaminase, EC 2.6.1.19
   4-Aminobutanoate + 2-Oxoglutarate → L-Glutamate + Succinic semialdehyde  (cytosol)

17. N-acetylglutamate synthase, EC 2.3.1.1
   Acetyl-CoA + L-Glutamate → H+ + N-Acetyl-L-glutamate + CoA  (cytosol)

18. acetylglutamate kinase, EC 2.7.2.8
   ATP + N-Acetyl-L-glutamate → ADP + N-Acetyl-L-glutamyl 5-phosphate  (cytosol)

19. N-acetyl-g-glutamyl-phosphate reductase, EC 1.2.1.38
   NADP+ + Phosphate + N-Acetyl-L-glutamate 5-semialdehyde ⇌ H+ + NADPH + N-Acetyl-L-glutamyl 5-phosphate  (cytosol)

20. acetylornithine transaminase, EC 2.6.1.11
   N2-Acetyl-L-ornithine + 2-Oxoglutarate ⇌ L-Glutamate + N-Acetyl-L-glutamate 5-semialdehyde  (cytosol)

21. glutamate 5-kinase, EC 2.7.2.11
   ATP + L-Glutamate → ADP + L-Glutamate 5-phosphate  (cytosol)

22. glutamate-5-semialdehyde dehydrogenase, EC 1.2.1.41
   H+ + NADPH + L-Glutamate 5-phosphate → NADP+ + Phosphate + L-Glutamate 5-semialdehyde  (cytosol)

23. L-glutamate 5-semialdehyde dehydratase (spontaneous)
   L-Glutamate 5-semialdehyde → H+ + H2O + 1-Pyrroline-5-carboxylate  (cytosol)

24. pyrroline-5-carboxylate reductase(nadph), EC 1.5.1.2
   2 H+ + NADPH + 1-Pyrroline-5-carboxylate → NADP+ + L-Proline  (cytosol)

25. Proline dehydrogenase, EC 1.5.-.-, 1.5.99.8
   FAD [cytosol] + L-Proline [cytosol] → H+ [cytosol] + FADH2 [extracellular space] + 1-Pyrroline-5-carboxylate [cytosol]

26. 1-pyrroline-5-carboxylate dehydrogenase, EC 1.2.1.88, 1.5.1.12
   NAD+ + 2 H2O + 1-Pyrroline-5-carboxylate → H+ + NADH + L-Glutamate  (cytosol)

27. pyrroline-5-carboxylate reductase(nadh), EC 1.5.1.2, 1.5.99.8
   2 H+ + NADH + 1-Pyrroline-5-carboxylate → NAD+ + L-Proline  (cytosol)

28. N4-Acetylaminobutanal_NAD+ oxidoreductase, EC 1.2.1.3
   NAD+ + H2O + N4-Acetylaminobutanal → 2 H+ + NADH + 4-Acetamidobutanoate  (cytosol)

29. ornithine transaminase, EC 2.6.1.13
   2-Oxoglutarate + Ornithine → L-Glutamate + L-Glutamate 5-semialdehyde  (cytosol)

30. Aminobutyraldehyde dehydrogenase, EC 1.2.1.-, 1.2.1.19, 1.2.1.3
   NAD+ + H2O + 4-Aminobutanal → 2 H+ + NADH + 4-Aminobutanoate  (cytosol)

31. adenosylmethionine decarboxylase, EC 4.1.1.50
   H+ + S-Adenosyl-L-methionine → CO2 + S-Adenosylmethioninamine  (cytosol)

32. carbamoyl-phosphate synthase (glutamine-hydrolysing), EC 6.3.5.5
   2 ATP + H2O + Bicarbonate + L-Glutamine → 2 ADP + 2 H+ + Phosphate + L-Glutamate + Carbamoyl phosphate  (cytosol)

33. L-1-pyrroline-3-hydroxy-5-carboxylate dehydrogenase, EC 1.2.1.88, 1.5.1, 1.5.1.12
   NAD+ + 2 H2O + L-1-Pyrroline-3-hydroxy-5-carboxylate → H+ + NADH + L-erythro-4-Hydroxyglutamate  (cytosol)

34. L-erythro-4-Hydroxyglutamate_2-oxoglutarate aminotransferase, EC 2.6.1.23
   2-Oxoglutarate + L-erythro-4-Hydroxyglutamate → L-Glutamate + 4-Hydroxy-2-oxoglutarate  (cytosol)